# Cardiolipin Biosynthesis CL(18:1(9Z)/22:5(4Z,7Z,10Z,13Z,16Z)/16:0/20:2(11Z,14Z)) (PW298997)

Organism: Mus musculus
Category: Metabolic
Propagated by homology from PW217625

## Description
Cardiolipin (CL) is an important component of the inner mitochondrial membrane where it constitutes about 20% of the total lipid composition. It is essential for the optimal function of numerous enzymes that are involved in mitochondrial energy metabolism (Wikipedia). Cardiolipin biosynthesis occurs mainly in the mitochondria, but there also exists an alternative synthesis route for CDP-diacylglycerol that takes place in the endoplasmic reticulum. This second route may supplement this pathway. All membrane-localized enzymes are coloured dark green in the image. First, dihydroxyacetone phosphate (or glycerone phosphate) from glycolysis is used by the cytosolic enzyme glycerol-3-phosphate dehydrogenase [NAD(+)] to synthesize sn-glycerol 3-phosphate. Second, the mitochondrial outer membrane enzyme glycerol-3-phosphate acyltransferase esterifies an acyl-group to the sn-1 position of sn-glycerol 3-phosphate to form 1-acyl-sn-glycerol 3-phosphate (lysophosphatidic acid or LPA). Third, the enzyme 1-acyl-sn-glycerol-3-phosphate acyltransferase converts LPA into phosphatidic acid (PA or 1,2-diacyl-sn-glycerol 3-phosphate) by esterifying an acyl-group to the sn-2 position of the glycerol backbone. PA is then transferred to the inner mitochondrial membrane to continue cardiolipin synthesis. Fourth, magnesium-dependent phosphatidate cytidylyltransferase catalyzes the conversion of PA into CDP-diacylglycerol. Fifth, CDP-diacylglycerol--glycerol-3-phosphate 3-phosphatidyltransferase synthesizes phosphatidylglycerophosphate (PGP). Sixth, phosphatidylglycerophosphatase and protein-tyrosine phosphatase dephosphorylates PGP to form phosphatidylglycerol (PG). Last, cardiolipin synthase catalyzes the synthesis of cardiolipin by transferring a phosphatidyl group from a second CDP-diacylglycerol to PG. It requires a divalent metal cation cofactor.

## Reactions among these elements
1. Dihydroxyacetone phosphate + NADH => Glycerol 3-phosphate + NAD; enzyme: Glycerol-3-phosphate dehydrogenase [NAD(+)], cytoplasmic (Gpd1)
2. Oleoyl-CoA + Glycerol 3-phosphate => Coenzyme A + LysoPA(18:1(9Z)/0:0); enzyme: Glycerol-3-phosphate acyltransferase (Gpam), glycerol-3-phosphate acyltransferase
3. LysoPA(18:1(9Z)/0:0) + Osbondoyl-CoA => PA(18:1(9Z)/22:5(4Z,7Z,10Z,13Z,16Z)) + Coenzyme A; enzyme: 1-Acyl-sn-glycerol-3-phosphate acyltransferase epsilon (Agpat5)
4. Cytidine triphosphate + PA(18:1(9Z)/22:5(4Z,7Z,10Z,13Z,16Z)) => Pyrophosphate + CDP-DG(18:1(9Z)/22:5(4Z,7Z,10Z,13Z,16Z)); enzyme: Phosphatidate cytidylyltransferase 2 (Cds2)
5. CDP-DG(18:1(9Z)/22:5(4Z,7Z,10Z,13Z,16Z)) + Glycerol 3-phosphate => PGP(18:1(9Z)/22:5(4Z,7Z,10Z,13Z,16Z)) + Cytidine monophosphate; enzyme: CDP-diacylglycerol--glycerol-3-phosphate 3-phosphatidyltransferase, mitochondrial (Pgs1)

## Proteins
Glycerol-3-phosphate dehydrogenase [NAD(+)], cytoplasmic (Gpd1, P13707); Glycerol-3-phosphate dehydrogenase [NAD(+)], cytoplasmic (Gpd1, Q5DTS5); 1-Acyl-sn-glycerol-3-phosphate acyltransferase epsilon (Agpat5, Q9D1E8); 1-acyl-sn-glycerol-3-phosphate acyltransferase epsilon (Agpat5, Q8CGN6); Phosphatidate cytidylyltransferase 2 (Cds2, Q99L43); Phosphatidate cytidylyltransferase 2 (Cds2, Q6NSU1); CDP-diacylglycerol--glycerol-3-phosphate 3-phosphatidyltransferase, mitochondrial (Pgs1, Q8BHF7); CDP-diacylglycerol--glycerol-3-phosphate 3-phosphatidyltransferase, mitochondrial (Pgs1, Q8R4R7); Phosphatidylglycerophosphatase and protein-tyrosine phosphatase 1 (Ptpmt1, Q66GT5); Phosphatidylglycerophosphatase and protein-tyrosine phosphatase 1 (Ptpmt1, Q9D622); Glycerol-3-phosphate acyltransferase; Cardiolipin synthase

## Genes in the diagram
Gpam, Crls1

## Metabolites
CDP-DG(18:1(9Z)/22:5(4Z,7Z,10Z,13Z,16Z)); Coenzyme A; Cytidine monophosphate; Cytidine triphosphate; Dihydroxyacetone phosphate; Glycerol 3-phosphate; Hydrogen Ion; LysoPA(18:1(9Z)/0:0); NAD; NADH; Oleoyl-CoA; Osbondoyl-CoA; PA(18:1(9Z)/22:5(4Z,7Z,10Z,13Z,16Z)); PG(16:0/16:0); PGP(18:1(9Z)/22:5(4Z,7Z,10Z,13Z,16Z)); Phosphate; Pyrophosphate; Water